SRR9220656.asm1 (Gibbons-Lab/2021_microbiome_course_data): Valine, leucine, and isoleucine metabolism
Organism: an organism or community that the file does not name
21 reactions and 29 genes.
The model file names no subsystems; reactions are grouped by the subsystem or pathway that their identifiers have in BiGG, VMH, KEGG or MetaCyc, so a group may be only a fragment of its pathway.

- L-Alanine + (S)-Methylmalonate semialdehyde <-> L-3-Amino-isobutanoate + Pyruvate in the cytosol. L 3 aminoisobutyrate transaminase, encoded by k141_115_32.
- 2-Oxobutanoate + H+ + Pyruvate -> (S)-2-Aceto-2-hydroxybutanoate + CO2 in the cytosol. 2-aceto-2-hydroxybutanoate synthase (EC 2.2.1.6), encoded by k141_100_76 or k141_120_116 or k141_196_104 or k141_196_105 or (k141_100_75 and k141_100_76) or (k141_100_76 and k141_196_105) or (k141_120_116 and k141_196_105) or (k141_194_76 and k141_196_105) or (k141_196_104 and k141_196_105) or (k141_98_7 and k141_98_8). Rhea 27654, 27655; KEGG R08648; MetaNetX MNXR95260.
- (S)-2-Aceto-2-hydroxybutanoate + H+ + NADPH <-> (R)-2,3-Dihydroxy-3-methylpentanoate + NADP+ in the cytosol. Ketol-acid reductoisomerase (2-Acetolactate) (EC 1.1.1.86), encoded by k141_100_70. Rhea 13493, 13494; MetaNetX MNXR100902.
- (R)-2,3-Dihydroxy-3-methylpentanoate -> (S)-3-Methyl-2-oxopentanoate + H2O in the cytosol. Dihydroxy-acid dehydratase (2,3-dihydroxy-3-methylpentanoate) (EC 4.2.1.9), encoded by k141_100_73 or k141_142_240. Rhea 27694, 27695; KEGG R05070; MetaNetX MNXR97359.
- 2-Oxoglutarate + L-Isoleucine <-> (S)-3-Methyl-2-oxopentanoate + L-Glutamate in the cytosol. Isoleucine transaminase (EC 2.6.1.42), encoded by k141_100_74 or k141_65_1. Rhea 24801, 24802; KEGG R02199; MetaNetX MNXR96228.
- 2-Oxoglutarate + L-Leucine <-> 4-Methyl-2-oxopentanoate + L-Glutamate in the cytosol. Leucine transaminase (EC 2.6.1.42, 2.6.1.6, 2.6.1.67), encoded by k141_100_74 or k141_65_1. Rhea 18321, 18322; KEGG R01090; MetaNetX MNXR96229.
- 4-Methyl-2-oxopentanoate + L-Glutamate -> 2-Oxoglutarate + L-Leucine in the cytosol. Leucine transaminase (irreversible) (EC 2.6.1.42, 2.6.1.6, 2.6.1.67), encoded by k141_0_146 or k141_100_74. Rhea 18321, 18322; KEGG R01090; MetaNetX MNXR96229.
- 2-Oxoglutarate + L-Valine <-> 3-Methyl-2-oxobutanoate + L-Glutamate in the cytosol. Valine transaminase (EC 2.6.1.42, 2.6.1.6), encoded by k141_100_74 or k141_65_1. Rhea 24813, 24814; KEGG R01214; MetaNetX MNXR96230.
- 3-Methyl-2-oxobutanoate + Acetyl-CoA + H2O -> 3-Carboxy-3-hydroxy-4-methylpentanoate + CoA + H+ in the cytosol. 2-isopropylmalate synthase (EC 2.3.3.13), encoded by k141_196_102. Rhea 21524, 21525; KEGG R01213; MetaNetX MNXR100879.
- 2-Isopropylmaleate + H2O <-> 3-Carboxy-3-hydroxy-4-methylpentanoate in the cytosol. 2-isopropylmalate hydratase (EC 4.2.1.33), encoded by k141_196_100 or k141_196_99 or (k141_196_100 and k141_196_99). Rhea 16293, 16294; KEGG R03968; MetaNetX MNXR100826.
- 3-Methyl-2-oxobutanoate + L-Alanine <-> Pyruvate + L-Valine in the cytosol. Valine-pyruvate aminotransferase (EC 2.6.1.66), encoded by k141_44_27. Rhea 22912, 22913; KEGG R01215; MetaNetX MNXR105217.
- H+ + 2 Pyruvate -> (S)-2-Acetolactate + CO2 in the cytosol. Acetolactate synthase (EC 2.2.1.6), encoded by k141_100_72 or k141_100_76 or k141_120_116 or k141_196_104 or k141_196_105 or (k141_100_75 and k141_100_76) or (k141_100_76 and k141_196_105) or (k141_194_76 and k141_196_105) or (k141_196_104 and k141_196_105) or (k141_98_7 and k141_98_8). Rhea 25249, 25250; KEGG R00226; MetaNetX MNXR95271.
- (R)-2,3-Dihydroxy-3-methylbutanoate + NADP+ <-> (S)-2-Acetolactate + H+ + NADPH in the cytosol. Ketol-acid reductoisomerase (2,3-dihydroxy-3-methylbutanoate) (EC 1.1.1.383, 1.1.1.86), encoded by k141_100_70. Rhea 22068, 22069; KEGG R04439; MetaNetX MNXR97523.
- (R)-2,3-Dihydroxy-3-methylbutanoate -> 3-Methyl-2-oxobutanoate + H2O in the cytosol. Dihydroxy-acid dehydratase (2,3-dihydroxy-3-methylbutanoate) (EC 4.2.1.9), encoded by k141_100_73 or k141_142_240. Rhea 24809, 24810; KEGG R04441; MetaNetX MNXR97358.
- 2 methylbutyraldehyde + NADH <-> H+ + Isobutanol + NAD+ in the cytosol. IBHH, encoded by k141_21_20 or k141_44_45.
- 3-Carboxy-2-hydroxy-4-methylpentanoate + NAD+ -> 3-Carboxy-4-methyl-2-oxopentanoate + H+ + NADH in the cytosol. 3-isopropylmalate dehydrogenase (EC 1.1.1.85), encoded by k141_142_187 or k141_196_101 or k141_29_14. Rhea 10892, 10893; KEGG R04426; MetaNetX MNXR100878.
- 3-Carboxy-4-methyl-2-oxopentanoate + H+ -> 4-Methyl-2-oxopentanoate + CO2 in the cytosol. 2-Oxo-4-methyl-3-carboxypentanoate decarboxylation (EC 1.1.1.85), encoded by k141_196_101 or k141_29_14 (can also be spontaneous). Rhea 25078, 25079; KEGG R01652; MetaNetX MNXR102180.
- 3-Carboxy-2-hydroxy-4-methylpentanoate <-> 2-Isopropylmaleate + H2O in the cytosol. 3-isopropylmalate dehydratase (EC 4.2.1.33), encoded by k141_196_100 or k141_196_99 or (k141_196_100 and k141_196_99). Rhea 10676, 10677; KEGG R04001; MetaNetX MNXR100827.
- 3-Methylbutanoic acid + ATP + CoA -> AMP + Isovaleryl-CoA + Diphosphate in the cytosol. Isovaleryl CoA synthetase, encoded by k141_142_91.
- L-Threonine -> 2-Oxobutanoate + Ammonium in the cytosol. L-threonine deaminase (EC 4.3.1.19), encoded by k141_100_72 or k141_125_201 or k141_142_202 or k141_196_104 or k141_196_105 or k141_198_104. Rhea 22108, 22109; KEGG R00996; MetaNetX MNXR104714.
- 2-Oxobutanoate + Hydroxy ethyl Thiamin diphosphate -> (S)-2-Aceto-2-hydroxybutanoate + Thiamine diphosphate in the cytosol. Isoleucine biosynthesi step i, encoded by (k141_100_75 and k141_100_76) or (k141_196_104 and k141_196_105) or (k141_98_7 and k141_98_8). MetaNetX MNXR105294.